iJN1463 (areias03/tmCOM): Alginate biosynthesis
Organism: an organism or community that the file does not name
32 reactions.
The model file names no subsystems; reactions are grouped by the subsystem or pathway that their identifiers have in BiGG, VMH, KEGG or MetaCyc, so a group may be only a fragment of its pathway.

- GDP-D-mannose + H2O + 2 NAD+ -> GDP D mannuronate + 3 H+ + 2 NADH in the cytosol. GDP mannose 6 dehydrogenase, no gene assigned.
- 5 GDP D mannuronate [cytosol] + H2O [cytosol] -> 5 GDP C10H12N5O11P2 [cytosol] + 5 H+ [periplasm] + Prealginate KT2440 beta 1 4 linked copolymers of beta D mannuronic acid 5 units [periplasm]. Prealginate biosynthesis from KT2440, no gene assigned.
- 4 H2O + Prealginate KT2440 beta 1 4 linked copolymers of beta D mannuronic acid 5 units -> 5 D Mannuronate in the periplasm. Alginate lyase, no gene assigned.
- D Mannuronate [periplasm] -> D Mannuronate [extracellular space]. Alginate secretion  AlgE dependent, no gene assigned.
- H2O + Prealginate KT2440 beta 1 4 linked copolymers of beta D mannuronic acid 5 units -> Dimmer of D mannuronate + Trimmer of D mannuronate in the periplasm. Alginate lyase, no gene assigned.
- Dimmer of D mannuronate [periplasm] -> Dimmer of D mannuronate [extracellular space]. Alginate secretion  AlgE dependent, no gene assigned.
- Trimmer of D mannuronate [periplasm] -> Trimmer of D mannuronate [extracellular space]. Alginate secretion  AlgE dependent, no gene assigned.
- Acetyl-CoA [cytosol] + Prealginate KT2440 beta 1 4 linked copolymers of beta D mannuronic acid 5 units [periplasm] -> CoA [cytosol] + Polymer 5 units of D mannuronate 1units acetylated [periplasm]. O Acetylation of Alginate  2 units   acetyl coa dependent, no gene assigned.
- Polymer 5 units of D mannuronate 1units acetylated <-> Alginate 1 units of acetylated D mannuronate and 4 units ofL guluronate in the periplasm. Alginate C5 mannuronate epimerase, no gene assigned.
- Alginate 1 units of acetylated D mannuronate and 4 units ofL guluronate [periplasm] -> Alginate 1 units of acetylated D mannuronate and 4 units ofL guluronate [extracellular space]. Alginate secretion  AlgE dependent, no gene assigned.
- 2 Acetyl-CoA [cytosol] + Prealginate KT2440 beta 1 4 linked copolymers of beta D mannuronic acid 5 units [periplasm] -> 2 CoA [cytosol] + Polymer 5 units of D mannuronate 2 units acetylated [periplasm]. O Acetylation of Alginate  2 units   acetyl coa dependent, no gene assigned.
- Polymer 5 units of D mannuronate 2 units acetylated <-> Alginate 2 units of acetylated D mannuronate and 3 units ofL guluronate in the periplasm. Alginate C5 mannuronate epimerase, no gene assigned.
- Alginate 2 units of acetylated D mannuronate and 3 units ofL guluronate [periplasm] -> Alginate 2 units of acetylated D mannuronate and 3 units ofL guluronate [extracellular space]. Alginate secretion  AlgE dependent, no gene assigned.
- 3 Acetyl-CoA [cytosol] + Prealginate KT2440 beta 1 4 linked copolymers of beta D mannuronic acid 5 units [periplasm] -> 3 CoA [cytosol] + Polymer 5 units of D mannuronate 3 units acetylated [periplasm]. O Acetylation of Alginate  3 units   acetyl coa dependent, no gene assigned.
- Polymer 5 units of D mannuronate 3 units acetylated <-> Alginate 3 units of acetylated D mannuronate and 2 units ofL guluronate in the periplasm. Alginate C5 mannuronate epimerase, no gene assigned.
- Alginate 3 units of acetylated D mannuronate and 2 units ofL guluronate [periplasm] -> Alginate 3 units of acetylated D mannuronate and 2 units ofL guluronate [extracellular space]. Alginate secretion  AlgE dependent, no gene assigned.
- 4 Acetyl-CoA [cytosol] + Prealginate KT2440 beta 1 4 linked copolymers of beta D mannuronic acid 5 units [periplasm] -> 4 CoA [cytosol] + Polymer 5 units of D mannuronate 4 units acetylated [periplasm]. O Acetylation of Alginate  4 units   acetyl coa dependent, no gene assigned.
- Polymer 5 units of D mannuronate 4 units acetylated <-> Alginate 4 units of acetylated D mannuronate and one unit ofL guluronate in the periplasm. Alginate C5 mannuronate epimerase, no gene assigned.
- Alginate 4 units of acetylated D mannuronate and one unit ofL guluronate [periplasm] -> Alginate 4 units of acetylated D mannuronate and one unit ofL guluronate [extracellular space]. Alginate secretion  AlgE dependent, no gene assigned.
- 5 Acetyl-CoA [cytosol] + Prealginate KT2440 beta 1 4 linked copolymers of beta D mannuronic acid 5 units [periplasm] -> Alginate 5 units of D mannuronate completelly acetylated [periplasm] + 5 CoA [cytosol]. O Acetylation of Alginate  5 units   acetyl coa dependent, no gene assigned.
- Alginate 5 units of D mannuronate completelly acetylated [periplasm] -> Alginate 5 units of D mannuronate completelly acetylated [extracellular space]. Alginate secretion  AlgE dependent, no gene assigned.
- Prealginate KT2440 beta 1 4 linked copolymers of beta D mannuronic acid 5 units <-> Beta 1 4 glycosidic 4 beta D mannuronic 1L guluronic acid in the periplasm. Alginate C5 mannuronate epimerase, no gene assigned.
- Beta 1 4 glycosidic 4 beta D mannuronic 1L guluronic acid [periplasm] -> Beta 1 4 glycosidic 4 beta D mannuronic 1L guluronic acid [extracellular space]. Alginate secretion  AlgE dependent, no gene assigned.
- Prealginate KT2440 beta 1 4 linked copolymers of beta D mannuronic acid 5 units <-> Beta 1 4 glycosidic 3 beta D mannuronic 2L guluronic acid in the periplasm. Alginate C5 mannuronate epimerase, no gene assigned.
- Beta 1 4 glycosidic 3 beta D mannuronic 2L guluronic acid [periplasm] -> Beta 1 4 glycosidic 3 beta D mannuronic 2L guluronic acid [extracellular space]. Alginate secretion  AlgE dependent, no gene assigned.
- Prealginate KT2440 beta 1 4 linked copolymers of beta D mannuronic acid 5 units <-> Beta 1 4 glycosidic 2 beta D mannuronic 3L guluronic acid in the periplasm. Alginate C5 mannuronate epimerase, no gene assigned.
- Beta 1 4 glycosidic 2 beta D mannuronic 3L guluronic acid [periplasm] -> Beta 1 4 glycosidic 2 beta D mannuronic 3L guluronic acid [extracellular space]. Alginate secretion  AlgE dependent, no gene assigned.
- Prealginate KT2440 beta 1 4 linked copolymers of beta D mannuronic acid 5 units <-> Beta 1 4 glycosidic 1 beta D mannuronic 4L guluronic acid in the periplasm. Alginate C5 mannuronate epimerase, no gene assigned.
- Beta 1 4 glycosidic 1 beta D mannuronic 4L guluronic acid [periplasm] -> Beta 1 4 glycosidic 1 beta D mannuronic 4L guluronic acid [extracellular space]. Alginate secretion  AlgE dependent, no gene assigned.
- Prealginate KT2440 beta 1 4 linked copolymers of beta D mannuronic acid 5 units <-> Prealginate KT2440 beta 1 4 linked copolymers of bL guluronic acid 5 units in the periplasm. Alginate C5 mannuronate epimerase, no gene assigned.
- Prealginate KT2440 beta 1 4 linked copolymers of bL guluronic acid 5 units [periplasm] -> Prealginate KT2440 beta 1 4 linked copolymers of bL guluronic acid 5 units [extracellular space]. Alginate secretion  AlgE dependent, no gene assigned.
- GDP-4-dehydro-6-deoxy-D-mannose + H+ + NADPH -> GDP D rhamnose + NADP+ in the cytosol. GDP 4 dehydro 6 deoxy D mannose reductase, no gene assigned.